Cylindrospermopsis_raciborskii_CS-505_net_KBase_model (jackmeersman/ComputationalBiologyResearch): Vitamin B6 metabolism
Organism: Cylindrospermopsis raciborskii
11 reactions and 8 genes.
The model file names no subsystems; reactions are grouped by the subsystem or pathway that their identifiers have in BiGG, VMH, KEGG or MetaCyc, so a group may be only a fragment of its pathway.

reaction | equation | compartment | EC | gene rule | PMID
D-erythrose 4-phosphate:NAD+ oxidoreductase | H2O + NAD + D-Erythrose4-phosphate => NADH + 2 H+ + 4-Phosphoerythronate | cytosol_0 | 1.2.1.72 | kb|g.2127.peg.417 or kb|g.2127.peg.3654 | -
NAD-dependent threonine 4-phosphate dehydrogenase | NAD + 4-(Phosphonooxy)-threonine <=> NADH + H+ + 2-Amino-3-oxo-4-phosphonooxybutyrate | cytosol_0 | 1.1.1.262 | ((kb|g.2127.peg.3371)) or ((kb|g.2127.peg.3371)) | -
rxn05116 | H+ + 2-Amino-3-oxo-4-phosphonooxybutyrate => CO2 + 3-Amino-2-oxopropyl phosphate | cytosol_0 | - | kb|g.2127.peg.3371 | -
pyridoxine 5'-phosphate synthase | 1-deoxy-D-xylulose5-phosphate + 3-Amino-2-oxopropyl phosphate => 2 H2O + Phosphate + H+ + Pyridoxine phosphate | cytosol_0 | 2.6.99.2 | kb|g.2127.peg.2691 | -
ATP pyridoxine 5 phosphotransferase | ATP + Pyridoxol <=> ADP + H+ + Pyridoxine phosphate | cytosol_0 | 2.7.1.-, 2.7.1.35 | kb|g.2127.peg.1781 | -
Pyridoxine 5-phosphate:oxygen oxidoreductase (deaminating) | O2 + Pyridoxine phosphate => Pyridoxal phosphate + H2O2 | cytosol_0 | 1.4.3.5 | kb|g.2127.peg.1431 | -
ATP:pyridoxal 5'-phosphotransferase | ATP + Pyridoxal <=> ADP + Pyridoxal phosphate + H+ | cytosol_0 | 2.7.1.35 | kb|g.2127.peg.1781 | -
O-Phospho-4-hydroxy-L-threonine phospho-lyase (adding water) | H2O + 4-(Phosphonooxy)-threonine => Phosphate + 4-Hydroxy-L-threonine | cytosol_0 | 4.2.3.1 | kb|g.2127.peg.1757 or kb|g.2127.peg.847 | -
ATP:pyridoxal 5'-phosphotransferase | ATP + PM <=> ADP + H+ + Pyridoxamine phosphate | cytosol_0 | 2.7.1.35 | kb|g.2127.peg.1781 | -
Pyridoxamine-5'-phosphate:oxygen oxidoreductase (deaminating) | H2O + O2 + Pyridoxamine phosphate => NH3 + Pyridoxal phosphate + H2O2 | cytosol_0 | 1.4.3.5 | kb|g.2127.peg.1431 | -
Pyridoxal 5 phosphate synthase | Glyceraldehyde3-phosphate + D-Ribulose5-phosphate + L-Glutamine => H+ + Phosphate + Pyridoxal phosphate + L-Glutamate + 3 H2O | cytosol_0 | - | unknown gene | -

Genes: kb|g.2127.peg.2691, kb|g.2127.peg.417, kb|g.2127.peg.3654, kb|g.2127.peg.1431, kb|g.2127.peg.3371, kb|g.2127.peg.1781, kb|g.2127.peg.1757, kb|g.2127.peg.847